Phenylalanine, tyrosine and tryptophan biosynthesis - Nostoc sp. UHCC 0302
KEGG pathway nosz00400
Organism: Nostoc sp. UHCC 0302 (Prokaryotes > Bacteria > Cyanobacteriota > Nostoc)
Derived from the reference map by orthology, which does not show that the pathway is active here.
Only part of this genome's gene assignments is listed here.
Class: Metabolism > Amino acid metabolism

Tryptophan biosynthesis, chorismate => tryptophan (module M00023, complete in this genome)
1) Chorismate => Anthranilate. Chorismate + Ammonia <=> Anthranilate + Pyruvate + H2O (R00985, EC 4.1.3.27). Catalysed by anthranilate synthase component I: trpE (WKK05_22940). Alternatively: Chorismate + L-Glutamine <=> Anthranilate + Pyruvate + L-Glutamate (R00986, EC 4.1.3.27). Catalysed by anthranilate synthase component I: trpE.
2) Anthranilate <=> N-(5-Phospho-D-ribosyl)anthranilate. Reaction R01073.
3) N-(5-Phospho-D-ribosyl)anthranilate <=> 1-(2-Carboxyphenylamino)-1-deoxy-D-ribulose 5-phosphate. Reaction R03509.
4) 1-(2-Carboxyphenylamino)-1-deoxy-D-ribulose 5-phosphate <=> Indoleglycerol phosphate. 1-(2-Carboxyphenylamino)-1-deoxy-D-ribulose 5-phosphate <=> Indoleglycerol phosphate + CO2 + H2O (R03508, EC 4.1.1.48). Catalysed by indole-3-glycerol phosphate synthase: trpC (WKK05_14900).
5) Indoleglycerol phosphate <=> L-Tryptophan. L-Serine + Indoleglycerol phosphate <=> L-Tryptophan + D-Glyceraldehyde 3-phosphate + H2O (R02722, EC 4.2.1.20). Catalysed by tryptophan synthase alpha chain: trpA (WKK05_05890), trpA (WKK05_19315).

Shikimate pathway, phosphoenolpyruvate + erythrose-4P => chorismate (module M00022, partly present)
1) Phosphoenolpyruvate + D-Erythrose 4-phosphate => 2-Dehydro-3-deoxy-D-arabino-heptonate 7-phosphate. Phosphoenolpyruvate + D-Erythrose 4-phosphate + H2O <=> 2-Dehydro-3-deoxy-D-arabino-heptonate 7-phosphate + Orthophosphate (R01826, EC 2.5.1.54). Catalysed by 3-deoxy-7-phosphoheptulonate synthase: aroF (WKK05_05875), aroF (WKK05_17100).
2) 2-Dehydro-3-deoxy-D-arabino-heptonate 7-phosphate => 3-Dehydroquinate. Reaction R03083.
3) 3-Dehydroquinate <=> 3-Dehydroshikimate. 3-Dehydroquinate <=> 3-Dehydroshikimate + H2O (R03084, EC 4.2.1.10). Catalysed by 3-dehydroquinate dehydratase II: aroQ (WKK05_00130).
4) 3-Dehydroshikimate <=> Shikimate. Reaction R02413.
5) Shikimate => Shikimate 3-phosphate. Reaction R02412.
6) Shikimate 3-phosphate <=> 5-O-(1-Carboxyvinyl)-3-phosphoshikimate. Phosphoenolpyruvate + Shikimate 3-phosphate <=> Orthophosphate + 5-O-(1-Carboxyvinyl)-3-phosphoshikimate (R03460, EC 2.5.1.19). Catalysed by 3-phosphoshikimate 1-carboxyvinyltransferase: aroA (WKK05_04895).
7) 5-O-(1-Carboxyvinyl)-3-phosphoshikimate => Chorismate. 5-O-(1-Carboxyvinyl)-3-phosphoshikimate <=> Chorismate + Orthophosphate (R01714, EC 4.2.3.5). Catalysed by chorismate synthase: aroC (WKK05_35490).

Further reactions
* Chorismate <=> Prephenate (R01715, EC 5.4.99.5). Catalysed by chorismate mutase: aroH (WKK05_31830).
* Indoleglycerol phosphate <=> Indole. Indoleglycerol phosphate <=> Indole + D-Glyceraldehyde 3-phosphate (R02340, EC 4.2.1.20). Catalysed by tryptophan synthase alpha chain: trpA.
* Indole => L-Tryptophan. L-Serine + Indole <=> L-Tryptophan + H2O (R00674, EC 4.2.1.20). Catalysed by tryptophan synthase alpha chain: trpA.

Modules complete in this genome
* Tryptophan biosynthesis, chorismate => tryptophan (M00023)
